De Novo Triacylglycerol Biosynthesis TG(14:0/18:0/22:6(4Z,7Z,10Z,13Z,16Z,19Z)) (SMP0088071, PW089090)

Organism: Rattus norvegicus
Category: Metabolic

Summary
A triglyceride (TG, triacylglycerol, TAG, or triacylglyceride) is an ester derived from glycerol and three fatty acids. Triglycerides are the main constituents of body fat in humans and other animals, as well as vegetable fat. They are also present in the blood to enable the bidirectional transference of adipose fat and blood glucose from the liver, and are a major component of human skin oils (Wikipedia). De novo biosynthesis of triglycerides is also known as the phosphatidic acid pathway, and it is mainly associated with the liver and adipose tissue. All membrane-localized enzymes are coloured dark green in the image. First, dihydroxyacetone phosphate (or glycerone phosphate) from glycolysis is used by the cytosolic enzyme glycerol-3-phosphate dehydrogenase [NAD(+)] to synthesize sn-glycerol 3-phosphate. Second, the mitochondrial outer membrane enzyme glycerol-3-phosphate acyltransferase esterifies an acyl-group to the sn-1 position of sn-glycerol 3-phosphate to form 1-acyl-sn-glycerol 3-phosphate (lysophosphatidic acid or LPA). The next three steps are localized to the endoplasmic reticulum membrane. The enzyme 1-acyl-sn-glycerol-3-phosphate acyltransferase converts LPA into phosphatidic acid (1,2-diacyl-sn-glycerol 3-phosphate) by esterifying an acyl-group to the sn-2 position of the glycerol backbone. Next, magnesium-dependent phosphatidate phosphatase catalyzes the conversion of phosphatidic acid into diacylglycerol. Last, the enzyme diacylglycerol O-acyltransferase synthesizes triacylglycerol from diacylglycerol and a fatty acyl-CoA.

Reactions
1. NADH + Dihydroxyacetone phosphate + Hydrogen Ion => NAD + Glycerol 3-phosphate; catalysed by Glycerol-3-phosphate dehydrogenase [NAD(+)], cytoplasmic (Gpd1l)
2. Tetradecanoyl-CoA + Glycerol 3-phosphate => Coenzyme A + LPA(14:0/0:0); catalysed by Glycerol-3-phosphate acyltransferase 2, mitochondrial (Gpat2)
3. Transport: LPA(14:0/0:0) [Mitochondrial Outer Membrane] => LPA(14:0/0:0) [Endoplasmic Reticulum Membrane]
4. Stearoyl-CoA + LPA(14:0/0:0) => Coenzyme A + PA(14:0/18:0); catalysed by 1-acylglycerol-3-phosphate O-acyltransferase 1
5. Water + PA(14:0/18:0) => DG(14:0/18:0/0:0) + Phosphate; catalysed by Lipin 2
6. Docosahexaenoyl-CoA + DG(14:0/18:0/0:0) => Coenzyme A + TG(14:0/18:0/22:6(4Z,7Z,10Z,13Z,16Z,19Z)); catalysed by Diacylglycerol O-acyltransferase (Dgat1)

Linked pathways
Glycolysis via Dihydroxyacetone phosphate

Proteins
Glycerol-3-phosphate dehydrogenase [NAD(+)] (Gpd1l, D3ZAP9); Glycerol-3-phosphate acyltransferase 2, mitochondrial (Gpat2, D3ZI76); 1-acylglycerol-3-phosphate O-acyltransferase 1; Lipin 2; Diacylglycerol O-acyltransferase 1 (Dgat1, Q9ERM3)

Metabolites
Coenzyme A; DG(14:0/18:0/0:0); Dihydroxyacetone phosphate; Docosahexaenoyl-CoA; Glycerol 3-phosphate; Hydrogen Ion; LPA(14:0/0:0); NAD; NADH; PA(14:0/18:0); Phosphate; Stearoyl-CoA; TG(14:0/18:0/22:6(4Z,7Z,10Z,13Z,16Z,19Z)); Tetradecanoyl-CoA; Water